One subsystem of Gut microbiome atlas model msp_0681, a genome-scale metabolic model of Prevotella sp. CAG:617 (metagenomic species pangenome msp_0681): 10 reactions.
The model file names no subsystems; reactions are grouped by the subsystem or pathway that their identifiers have in BiGG, VMH, KEGG or MetaCyc, so a group may be only a fragment of its pathway.

1. ATP:4-amino-5-hydroxymethyl-2-methylpyrimidine 5-phosphotransferase, EC 2.7.1.49
   ATP + Toxopyrimidine => ADP + 4-Amino-5-phosphomethyl-2-methylpyrimidine  (cytosol)

2. ATP:4-amino-2-methyl-5-phosphomethylpyrimidine phosphotransferase, EC 2.7.4.7
   ATP + 4-Amino-5-phosphomethyl-2-methylpyrimidine <=> ADP + 4-Amino-2-methyl-5-diphosphomethylpyrimidine  (cytosol)

3. 2-Methyl-4-amino-5-hydroxymethylpyrimidine-diphosphate:4-methyl-5-, EC 2.5.1.3
   H+ + 4-Methyl-5--2-phosphoethyl-thiazole + 4-Amino-2-methyl-5-diphosphomethylpyrimidine <=> PPi + Thiamine phosphate  (cytosol)

4. ATP:thiamin-phosphate phosphotransferase, EC 2.7.4.16
   ATP + Thiamine phosphate <=> ADP + TPP  (cytosol)

5. Thiamin diphosphate phosphohydrolase, EC 3.6.1.15
   H2O + TPP => Phosphate + H+ + Thiamine phosphate  (cytosol)

6. thiamin phosphatase, extracellular, EC 3.1.3.-, 3.1.3.2
   H2O + Thiamine phosphate => Phosphate + H+ + Thiamin  (cytosol)

7. ATP:thiamin pyrophosphotransferase, EC 2.7.6.2
   ATP + Thiamin => AMP + TPP  (cytosol)

8. ATP:thiamin pyrophosphotransferase, EC 2.7.4.15, 2.7.6.2
   ATP + TPP <=> ADP + Thiamin triphosphate  (cytosol)

9. 1-Deoxy-D-xylulose-5-phosphate pyruvate-lyase (carboxylating), EC 2.2.1.7
   Pyruvate + H+ + Glyceraldehyde3-phosphate => CO2 + 1-deoxy-D-xylulose5-phosphate  (cytosol)

10. L-cysteine:[ThiI] sulfurtransferase, EC 2.8.1.7
   L-Cysteine + C15811 <=> L-Alanine + C15812  (cytosol)

Subsystem: Thiamine metabolism